# Cardiolipin Biosynthesis CL(14:1(9Z)/14:1(11Z)/15:1(11Z)/25:0) (PW010392)

Organism: Saccharomyces cerevisiae S288C
Source: YMDB

## Reactions of these enzymes among the pathway's metabolites
1. PA(14:1(9Z)/14:1(11Z)) + Hydrogen Ion + Cytidine triphosphate => Pyrophosphate + CDP-DG(14:1(9Z)/14:1(11Z)); enzyme: Phosphatidate cytidylyltransferase (CDS1), Phosphatidate cytidylyltransferase, mitochondrial (TAM41)
2. CDP-DG(14:1(9Z)/14:1(11Z)) + Glycerol 3-phosphate => PGP(16:0/16:0) + Hydrogen Ion + Cytidine monophosphate; enzyme: CDP-diacylglycerol--glycerol-3-phosphate 3-phosphatidyltransferase (PGS1)
3. PGP(16:0/16:0) + water => phosphate + PG(16:0/16:0); enzyme: Phosphatidylglycerophosphatase GEP4, mitochondrial (GEP4)
4. PG(16:0/16:0) + CDP-DG(15:1(11Z)/25:0) => Cytidine monophosphate + Hydrogen Ion + CL(14:1(9Z)/14:1(11Z)/15:1(11Z)/25:0); enzyme: Cardiolipin synthase (CRD1)
5. CL(14:1(9Z)/14:1(11Z)/15:1(11Z)/25:0) => 1-MLCL(0:0/16:0/16:0/16:0); enzyme: Cld1p (N1P9W4)
6. 2-MLCL(16:0/16:0/16:0/0:0) => CL(14:1(9Z)/14:1(11Z)/15:1(11Z)/25:0); enzyme: Taz1p (N1NWI7)

## Proteins
Probable 1-acyl-sn-glycerol-3-phosphate acyltransferase (SLC1, YDL052C, P33333); Glycerol-3-phosphate O-acyltransferase 1 (GPT1, YBL011W, P32784); Glycerol-3-phosphate O-acyltransferase 2 (GPT2, YKR067W, P36148); Lysophospholipid acyltransferase (ALE1, YOR175C, Q08548); CDP-diacylglycerol--glycerol-3-phosphate 3-phosphatidyltransferase (PGS1, YCL004W, P25578); Phosphatidate cytidylyltransferase (CDS1, YBR029C, P38221); Cardiolipin synthase (CRD1, YDL142C, Q07560); Lipase 5 (TGL5, YOR081C, Q12043); Lipase 4 (TGL4, YKR089C, P36165); Phosphatidylglycerophosphatase GEP4, mitochondrial (GEP4, YHR100C, P38812); Taz1p (N1NWI7); Cld1p (N1P9W4); Mitochondrial distribution and morphology protein 35 (MDM35, YKL053C-A, O60200); Mitochondrial distribution and morphology protein 10 (MDM10, YAL010C, P18409); Maintenance of mitochondrial morphology protein 1 (MMM1, YLL006W, P41800); Mitochondrial distribution and morphology protein 34 (MDM34, YGL219C, P53083); Phosphatidate cytidylyltransferase, mitochondrial (TAM41, YGR046W, P53230); Protein UPS1, mitochondrial (UPS1, YLR193C, Q05776); Lysophosphatidic acid:oleoyl-CoA acyltransferase 1 (LOA1, YPR139C, Q06508); Mitochondrial distribution and morphology protein 12 (MDM12, YOL009C, Q92328)

## Metabolites
Coenzyme A; Glycerol 3-phosphate; Pyrophosphate; LPA(16:0/0:0); Cytidine triphosphate; Palmityl-CoA; Dihydroxyacetone phosphate; Cytidine monophosphate; NADPH; NADP; hexadec-2-enoyl-CoA; palmitoyl-CoA; hydron; water; phosphate; PA(16:0/16:1(9Z)); CL(14:1(9Z)/14:1(11Z)/15:1(11Z)/25:0); 1-MLCL(0:0/16:0/16:0/16:0); 2-MLCL(16:0/16:0/16:0/0:0); CDP-DG(14:1(9Z)/14:1(11Z)); CDP-DG(15:1(11Z)/25:0); PA(14:1(9Z)/14:1(11Z)); PGP(16:0/16:0); PG(16:0/16:0); Glycerone phosphate